One subsystem of SRR9206082.asm1 (Gibbons-Lab/2021_microbiome_course_data), a genome-scale metabolic model of an organism or community that the file does not name: 7 reactions and 4 genes.
The model file names no subsystems; reactions are grouped by the subsystem or pathway that their identifiers have in BiGG, VMH, KEGG or MetaCyc, so a group may be only a fragment of its pathway.

1. Fatty acid  CoA ligase  hexadecanoate, EC 6.2.1.3
   ATP + CoA + Hexadecanoate (n-C16:0) → AMP + Palmitoyl-CoA (n-C16:0CoA) + Diphosphate  (cytosol)
   Genes: k141_762_133 or k141_862_148 or k141_910_23 or k141_910_53

2. Fatty acid  CoA ligase  hexadecenoate
   ATP + CoA + Hexadecenoate (n-C16:1) → AMP + Hexadecenoyl-CoA (n-C16:1CoA) + Diphosphate  (cytosol)
   Genes: k141_762_133 or k141_862_148 or k141_910_23 or k141_910_53

3. Fatty acid  CoA ligase  octadecanoate, EC 6.2.1.3
   ATP + CoA + Octadecanoate (n-C18:0) → AMP + Diphosphate + Stearoyl-CoA (n-C18:0CoA)  (cytosol)
   Genes: k141_762_133 or k141_862_148 or k141_910_23 or k141_910_53

4. Fatty acid  CoA ligase  octadecenoate
   ATP + CoA + Octadecenoate (n-C18:1) → AMP + Octadecenoyl-CoA (n-C18:1CoA) + Diphosphate  (cytosol)
   Genes: k141_762_133 or k141_862_148 or k141_910_23 or k141_910_53

5. Fatty-acid--CoA ligase
   ATP + CoA + Vaccenic acid → AMP + Diphosphate + Vaccenyl coenzyme A  (cytosol)
   Genes: k141_762_133 or k141_862_148 or k141_910_23

6. Linoleic acid:CoA ligase (AMP-forming), EC 6.2.1.3
   ATP + CoA + Linoleic acid (all cis C18:2) n-6 → AMP + Linoleic coenzyme A + Diphosphate  (cytosol)
   Genes: k141_762_133 or k141_862_148 or k141_910_23 or k141_910_53

7. Fatty-acid--CoA ligase (octanoate), EC 6.2.1.3
   ATP + CoA + Octanoate (n-C8:0) → AMP + Octanoyl-CoA (n-C8:0CoA) + Diphosphate  (cytosol)
   Genes: k141_762_133 or k141_862_148 or k141_910_23 or k141_910_53

Genes: k141_762_133, k141_862_148, k141_910_23, k141_910_53

Subsystem: Fatty acid activation